cyanide detoxification I in an organism or community that the file does not name
Subsystem of Oscillatoria-nigro-viridis (paromita98/RECONSTRUCTION-OF-GENOME-SCALE-METABOLIC-MODEL), a genome-scale metabolic model of an organism or community that the file does not name. It holds 3 reactions.

reaction | equation | compartment | EC | gene rule | PMID
Cysteine hydrogen-sulfide-lyase (adding HCN) | HCN + Cysteine <=> H+ + H2S + L-3-Cyanoalanine | cytosol | 4.4.1.9 | - | -
L-cysteine hydrogen-sulfide-lyase (adding HCN) | L-Cysteine + HCN => H+ + H2S + L-3-Cyanoalanine | cytosol | 4.4.1.9 | - | -
Cysteine hydrogen-sulfide-lyase (adding HCN) | HCN + D-Cysteine => H+ + H2S + L-3-Cyanoalanine | cytosol | 4.4.1.9 | - | -